Butirosin and neomycin biosynthesis in Stenotrophomonas maltophilia D457
Subsystem of Path2Models BMID000000142252, a genome-scale metabolic model of Stenotrophomonas maltophilia D457. It holds 3 reactions and 5 genes.
The model assigns no subsystems; reactions are grouped by the KEGG pathway of their KEGG reaction, so a group may be only a fragment of its pathway. Arrows are two-way because the pipeline did not curate directions.

1. ATP:D-glucose 6-phosphotransferase (MNXR2720_i), EC 2.7.1.1, 2.7.1.2
   H(+) + beta-D-glucose 6-phosphate(2-) + ADP <=> ATP + D-glucopyranose  (intracellular)
   Genes: SMD_1728 or SMD_1956 or SMD_3616
   KEGG R00299

2. FMNH2:NADP+ oxidoreductase (MNXR55424_i), EC 1.5.1.-, 1.5.1.29, 1.5.1.38, 1.5.1.39
   2 H(+) + flavin mononucleotide + NADPH <=> FMNH2 + NADP(+)  (intracellular)
   Genes: SMD_1893 or SMD_2259
   KEGG R05706

3. FMNH2:NAD+ oxidoreductase (MNXR55427_i), EC 1.5.1.-, 1.5.1.29, 1.5.1.39, 1.5.1.41, 1.5.1.42
   2 H(+) + NADH(2-) + flavin mononucleotide <=> FMNH2 + NAD(+)  (intracellular)
   Genes: SMD_1893 or SMD_2259
   KEGG R05705

Genes: SMD_1728, SMD_1956, SMD_3616, SMD_1893, SMD_2259